Phenylalanine metabolism in Helicobacter pylori Hp H 3
Subsystem of AGORA2 Helicobacter pylori Hp H 3, a genome-scale metabolic model of Helicobacter pylori Hp H 3, version 2.01. It holds 10 reactions and 12 genes.
Reactions are grouped by the subsystem they have in other AGORA2 strains.

reaction | equation | compartment | EC | gene rule | PMID
3-deoxy-D-arabino-heptulosonate 7-phosphate synthetase | D-Erythrose 4-phosphate + H2O + Phosphoenolpyruvate → 2-Dehydro-3-deoxy-D-arabino-heptonate 7-phosphate + phosphate | cytoplasm | 4.1.2.15 | unknown genes and DV53_RS03575 | -
3-dehydroquinate synthase | 2-Dehydro-3-deoxy-D-arabino-heptonate 7-phosphate → 3-Dehydroquinate + phosphate | cytoplasm | 4.2.3.4 | DV53_RS04300 or WP_001156327.1 | -
3-dehydroquinate dehydratase, irreversible | 3-Dehydroquinate → 3-Dehydroshikimate + H2O | cytoplasm | 4.2.1.10 | DV53_RS04900 or WP_000699284.1 | -
shikimate dehydrogenase | 3-Dehydroshikimate + H+ + NADPH ⇌ NADP+ + Shikimate | cytoplasm | 1.1.1.25 | DV53_RS09025 or WP_000769654.1 | -
shikimate kinase | ATP + Shikimate → ADP + H+ + Shikimate 5-phosphate | cytoplasm | 2.7.1.71 | 992059.3.253_1.peg | -
3-phosphoshikimate 1-carboxyvinyltransferase | Phosphoenolpyruvate + Shikimate 5-phosphate ⇌ 5-O-(1-Carboxyvinyl)-3-phosphoshikimate + phosphate | cytoplasm | 2.5.1.19 | 992059.3.580_6.peg | -
chorismate synthase | 5-O-(1-Carboxyvinyl)-3-phosphoshikimate → chorismate + phosphate | cytoplasm | 4.2.3.5 | 992059.3.825_9.peg | -
chorismate mutase | chorismate → Prephenate | cytoplasm | 5.4.99.5 | 992059.3.387_10.peg | -
L-arogenate:2-oxoglutarate aminotransferase | L-Arogenate + Oxaloacetate ⇌ L-aspartate + Prephenate | cytoplasm | 2.6.1.57 | 992059.3.835_21.peg | -
Phenylalanine Transaminase | 2-Oxoglutarate + L-phenylalanine ⇌ L-glutamate + keto-phenylpyruvate | cytoplasm | 2.6.1.1, 2.6.1.42, 2.6.1.5, 2.6.1.57, 2.6.1.58, 2.6.1.9 | 992059.3.835_21.peg | -